ecYeast9-isozyme (HanhanXioyoge/ECOMAP): Transport (part 26 of 37)
Organism: Saccharomyces cerevisiae S288C
5314 reactions and 664 genes.
The model file names no subsystems; reactions are grouped by the subsystem or pathway that their identifiers have in BiGG, VMH, KEGG or MetaCyc, so a group may be only a fragment of its pathway.

- H2O [endoplasmic reticulum membrane] + phosphatidylcholine (1-16:0, 2-16:1) [endoplasmic reticulum membrane] + 0.0489697 prot_pool [cytoplasm] => H+ [endoplasmic reticulum membrane] + palmitoleate [endoplasmic reticulum membrane] + 1-acylglycerophosphocholine (16:0) [endoplasmic reticulum membrane]. PC phospholipase B (1-16:0, 2-16:1), ER membrane (EC 3.1.1.5), encoded by NTE1.
- phosphatidylcholine (1-16:0, 2-16:1) [endoplasmic reticulum membrane] => phosphatidylcholine (1-16:0, 2-16:1) [lipid particle]. phosphatidylcholine (1-16:0, 2-16:1) transport, ER membrane-lipid particle, no gene assigned.
- H2O [lipid particle] + phosphatidylcholine (1-16:0, 2-16:1) [lipid particle] + 2.31972 prot_pool [cytoplasm] => H+ [lipid particle] + palmitoleate [lipid particle] + 1-acylglycerophosphocholine (16:0) [lipid particle]. PC phospholipase A2 (1-16:0, 2-16:1), lipid particle (EC 3.1.1.3), encoded by TGL4.
- phosphatidylcholine (1-16:0, 2-16:1) [lipid particle] => phosphatidylcholine (1-16:0, 2-16:1) [endoplasmic reticulum membrane]. phosphatidylcholine (1-16:0, 2-16:1) transport, ER membrane-lipid particle (reversible), no gene assigned.
- phosphatidylcholine (1-16:0, 2-16:1) [endoplasmic reticulum membrane] => phosphatidylcholine (1-16:0, 2-16:1) [mitochondrial membrane]. phosphatidylcholine (1-16:0, 2-16:1) transport, ER membrane-mitochondrial membrane, no gene assigned.
- phosphatidylcholine (1-16:0, 2-16:1) [endoplasmic reticulum membrane] => phosphatidylcholine (1-16:0, 2-16:1) [cell envelope]. phosphatidylcholine (1-16:0, 2-16:1) transport, ER membrane-cell envelope, no gene assigned.
- phosphatidylcholine (1-16:0, 2-16:1) [cell envelope] + H2O [cell envelope] + 0.0187541 prot_pool [cytoplasm] => H+ [cell envelope] + 1-acylglycerophosphocholine (16:0) [cell envelope] + palmitoleate [cell envelope]. PC phospholipase B (1-16:0, 2-16:1), cell envelope (EC 3.1.1.5), encoded by PLB1.
- H+ [cell envelope] + phosphatidylcholine (1-16:0, 2-16:1) [cell envelope] + H2O [cell envelope] + 0.310202 prot_pool [cytoplasm] => choline [cell envelope] + phosphatidate (1-16:0, 2-16:1) [cell envelope]. PC phospholipase D (1-16:0, 2-16:1), cell envelope (EC 3.1.4.4), encoded by SPO14.
- phosphatidylcholine (1-16:0, 2-16:1) [cell envelope] => phosphatidylcholine (1-16:0, 2-16:1) [endoplasmic reticulum membrane]. phosphatidylcholine (1-16:0, 2-16:1) transport, ER membrane-cell envelope (reversible), no gene assigned.
- phosphatidylcholine (1-16:0, 2-16:1) [endoplasmic reticulum membrane] => 0.732035 phosphatidylcholine backbone [endoplasmic reticulum membrane] + 0.256429 C16:0 chain [cytoplasm] + 0.254413 C16:1 chain [cytoplasm]. phosphatidylcholine (1-16:0, 2-16:1) [endoplasmic reticulum membrane] SLIME rxn, no gene assigned.
- phosphatidylcholine (1-18:1, 2-16:1) [mitochondrial membrane] => phosphatidylcholine (1-18:1, 2-16:1) [endoplasmic reticulum membrane]. phosphatidylcholine (1-18:1, 2-16:1) transport, ER membrane-mitochondrial membrane (reversible), no gene assigned.
- diglyceride (1-16:1, 2-18:1) [endoplasmic reticulum membrane] + phosphatidylcholine (1-18:1, 2-16:1) [endoplasmic reticulum membrane] + 6048.08 prot_pool [cytoplasm] => triglyceride (1-16:1, 2-18:1, 3-16:1) [endoplasmic reticulum membrane] + 1-acylglycerophosphocholine (18:1) [endoplasmic reticulum membrane]. PC (1-18:1, 2-16:1) diacylglycerol (1-16:1, 2-18:1) acyltransferase, ER membrane (EC 2.3.1.158), encoded by LRO1.
- H2O [endoplasmic reticulum membrane] + phosphatidylcholine (1-18:1, 2-16:1) [endoplasmic reticulum membrane] + 0.0489697 prot_pool [cytoplasm] => H+ [endoplasmic reticulum membrane] + palmitoleate [endoplasmic reticulum membrane] + 1-acylglycerophosphocholine (18:1) [endoplasmic reticulum membrane]. PC phospholipase B (1-18:1, 2-16:1), ER membrane (EC 3.1.1.5), encoded by NTE1.
- phosphatidylcholine (1-18:1, 2-16:1) [endoplasmic reticulum membrane] => phosphatidylcholine (1-18:1, 2-16:1) [lipid particle]. phosphatidylcholine (1-18:1, 2-16:1) transport, ER membrane-lipid particle, no gene assigned.
- H2O [lipid particle] + phosphatidylcholine (1-18:1, 2-16:1) [lipid particle] + 2.31972 prot_pool [cytoplasm] => H+ [lipid particle] + palmitoleate [lipid particle] + 1-acylglycerophosphocholine (18:1) [lipid particle]. PC phospholipase A2 (1-18:1, 2-16:1), lipid particle (EC 3.1.1.3), encoded by TGL4.
- phosphatidylcholine (1-18:1, 2-16:1) [lipid particle] => phosphatidylcholine (1-18:1, 2-16:1) [endoplasmic reticulum membrane]. phosphatidylcholine (1-18:1, 2-16:1) transport, ER membrane-lipid particle (reversible), no gene assigned.
- phosphatidylcholine (1-18:1, 2-16:1) [endoplasmic reticulum membrane] => phosphatidylcholine (1-18:1, 2-16:1) [mitochondrial membrane]. phosphatidylcholine (1-18:1, 2-16:1) transport, ER membrane-mitochondrial membrane, no gene assigned.
- phosphatidylcholine (1-18:1, 2-16:1) [endoplasmic reticulum membrane] => phosphatidylcholine (1-18:1, 2-16:1) [cell envelope]. phosphatidylcholine (1-18:1, 2-16:1) transport, ER membrane-cell envelope, no gene assigned.
- H2O [cell envelope] + phosphatidylcholine (1-18:1, 2-16:1) [cell envelope] + 0.0187541 prot_pool [cytoplasm] => H+ [cell envelope] + palmitoleate [cell envelope] + 1-acylglycerophosphocholine (18:1) [cell envelope]. PC phospholipase B (1-18:1, 2-16:1), cell envelope (EC 3.1.1.5), encoded by PLB1.
- H+ [cell envelope] + H2O [cell envelope] + phosphatidylcholine (1-18:1, 2-16:1) [cell envelope] + 0.310202 prot_pool [cytoplasm] => choline [cell envelope] + phosphatidate (1-18:1, 2-16:1) [cell envelope]. PC phospholipase D (1-18:1, 2-16:1), cell envelope (EC 3.1.4.4), encoded by SPO14.
- phosphatidate (1-18:1, 2-16:1) [cell envelope] => phosphatidate (1-18:1, 2-16:1) [endoplasmic reticulum membrane]. phosphatidate (1-18:1, 2-16:1) transport, cell envelope-ER membrane, no gene assigned.
- phosphatidate (1-18:1, 2-16:1) [endoplasmic reticulum membrane] => phosphatidate (1-18:1, 2-16:1) [Golgi membrane]. phosphatidate (1-18:1, 2-16:1) transport, ER membrane-Golgi membrane, no gene assigned.
- H2O [Golgi membrane] + phosphatidate (1-18:1, 2-16:1) [Golgi membrane] + 0.758113 prot_pool [cytoplasm] => phosphate [Golgi membrane] + diglyceride (1-18:1, 2-16:1) [Golgi membrane] + 2 H+ [Golgi membrane]. PA phosphatase (1-18:1, 2-16:1), Golgi membrane (EC 3.1.3.-, 3.1.3.4), encoded by LPP1.
- phosphatidate (1-18:1, 2-16:1) [Golgi membrane] => phosphatidate (1-18:1, 2-16:1) [endoplasmic reticulum membrane]. phosphatidate (1-18:1, 2-16:1) transport, ER membrane-Golgi membrane (reversible), no gene assigned.
- phosphatidate (1-18:1, 2-16:1) [endoplasmic reticulum membrane] => phosphatidate (1-18:1, 2-16:1) [vacuolar membrane]. phosphatidate (1-18:1, 2-16:1) transport, ER membrane-vacuolar membrane, no gene assigned.
- H2O [vacuolar membrane] + phosphatidate (1-18:1, 2-16:1) [vacuolar membrane] + 0.0963013 prot_pool [cytoplasm] => phosphate [vacuolar membrane] + diglyceride (1-18:1, 2-16:1) [vacuolar membrane] + 2 H+ [vacuolar membrane]. PA phosphatase (1-18:1, 2-16:1), vacuolar membrane (EC 3.1.3.4, 3.1.3.81), encoded by DPP1.
- phosphatidate (1-18:1, 2-16:1) [vacuolar membrane] => phosphatidate (1-18:1, 2-16:1) [endoplasmic reticulum membrane]. phosphatidate (1-18:1, 2-16:1) transport, ER membrane-vacuolar membrane (reversible), no gene assigned.
- phosphatidate (1-18:1, 2-16:1) [endoplasmic reticulum membrane] => phosphatidate (1-18:1, 2-16:1) [cell envelope]. phosphatidate (1-18:1, 2-16:1) transport, cell envelope-ER membrane (reversible), no gene assigned.
- phosphatidate (1-18:1, 2-16:1) [endoplasmic reticulum membrane] => 0.672924 phosphatidate backbone [endoplasmic reticulum membrane] + 0.254413 C16:1 chain [cytoplasm] + 0.282467 C18:1 chain [cytoplasm]. phosphatidate (1-18:1, 2-16:1) [endoplasmic reticulum membrane] SLIME rxn, no gene assigned.
- phosphatidylcholine (1-18:1, 2-16:1) [cell envelope] => phosphatidylcholine (1-18:1, 2-16:1) [endoplasmic reticulum membrane]. phosphatidylcholine (1-18:1, 2-16:1) transport, ER membrane-cell envelope (reversible), no gene assigned.
- phosphatidylcholine (1-18:1, 2-16:1) [endoplasmic reticulum membrane] => 0.742074 phosphatidylcholine backbone [endoplasmic reticulum membrane] + 0.254413 C16:1 chain [cytoplasm] + 0.282467 C18:1 chain [cytoplasm]. phosphatidylcholine (1-18:1, 2-16:1) [endoplasmic reticulum membrane] SLIME rxn, no gene assigned.
- cardiolipin (1-18:1, 2-16:1, 3-18:1, 4-18:1) [mitochondrial membrane] => 1.42997 cardiolipin backbone [mitochondrial membrane] + 0.254413 C16:1 chain [cytoplasm] + 0.8474 C18:1 chain [cytoplasm]. cardiolipin (1-18:1, 2-16:1, 3-18:1, 4-18:1) [mitochondrial membrane] SLIME rxn, no gene assigned.
- cardiolipin (1-18:0, 2-16:1, 3-18:1, 4-18:1) [mitochondrial membrane] => 1.43198 cardiolipin backbone [mitochondrial membrane] + 0.254413 C16:1 chain [cytoplasm] + 0.284483 C18:0 chain [cytoplasm] + 0.564934 C18:1 chain [cytoplasm]. cardiolipin (1-18:0, 2-16:1, 3-18:1, 4-18:1) [mitochondrial membrane] SLIME rxn, no gene assigned.
- cardiolipin (1-16:0, 2-18:1, 3-18:1, 4-16:1) [mitochondrial membrane] => 1.40393 cardiolipin backbone [mitochondrial membrane] + 0.256429 C16:0 chain [cytoplasm] + 0.254413 C16:1 chain [cytoplasm] + 0.564934 C18:1 chain [cytoplasm]. cardiolipin (1-16:0, 2-18:1, 3-18:1, 4-16:1) [mitochondrial membrane] SLIME rxn, no gene assigned.
- cardiolipin (1-16:0, 2-18:1, 3-16:1, 4-16:1) [mitochondrial membrane] => 1.37587 cardiolipin backbone [mitochondrial membrane] + 0.256429 C16:0 chain [cytoplasm] + 0.508826 C16:1 chain [cytoplasm] + 0.282467 C18:1 chain [cytoplasm]. cardiolipin (1-16:0, 2-18:1, 3-16:1, 4-16:1) [mitochondrial membrane] SLIME rxn, no gene assigned.
- cardiolipin (1-16:1, 2-16:1, 3-18:1, 4-18:1) [mitochondrial membrane] => 1.40191 cardiolipin backbone [mitochondrial membrane] + 0.508826 C16:1 chain [cytoplasm] + 0.564934 C18:1 chain [cytoplasm]. cardiolipin (1-16:1, 2-16:1, 3-18:1, 4-18:1) [mitochondrial membrane] SLIME rxn, no gene assigned.
- cardiolipin (1-18:0, 2-16:1, 3-18:1, 4-16:1) [mitochondrial membrane] => 1.40393 cardiolipin backbone [mitochondrial membrane] + 0.508826 C16:1 chain [cytoplasm] + 0.284483 C18:0 chain [cytoplasm] + 0.282467 C18:1 chain [cytoplasm]. cardiolipin (1-18:0, 2-16:1, 3-18:1, 4-16:1) [mitochondrial membrane] SLIME rxn, no gene assigned.
- cardiolipin (1-18:0, 2-16:1, 3-16:1, 4-16:1) [mitochondrial membrane] => 1.37587 cardiolipin backbone [mitochondrial membrane] + 0.763239 C16:1 chain [cytoplasm] + 0.284483 C18:0 chain [cytoplasm]. cardiolipin (1-18:0, 2-16:1, 3-16:1, 4-16:1) [mitochondrial membrane] SLIME rxn, no gene assigned.
- cardiolipin (1-16:0, 2-16:1, 3-18:1, 4-18:1) [mitochondrial membrane] => 1.40393 cardiolipin backbone [mitochondrial membrane] + 0.256429 C16:0 chain [cytoplasm] + 0.254413 C16:1 chain [cytoplasm] + 0.564934 C18:1 chain [cytoplasm]. cardiolipin (1-16:0, 2-16:1, 3-18:1, 4-18:1) [mitochondrial membrane] SLIME rxn, no gene assigned.
- cardiolipin (1-18:1, 2-18:1, 3-16:1, 4-18:1) [mitochondrial membrane] => 1.42997 cardiolipin backbone [mitochondrial membrane] + 0.254413 C16:1 chain [cytoplasm] + 0.8474 C18:1 chain [cytoplasm]. cardiolipin (1-18:1, 2-18:1, 3-16:1, 4-18:1) [mitochondrial membrane] SLIME rxn, no gene assigned.
- cardiolipin (1-18:1, 2-18:1, 3-16:0, 4-18:1) [mitochondrial membrane] => 1.434 cardiolipin backbone [mitochondrial membrane] + 0.256429 C16:0 chain [cytoplasm] + 0.8474 C18:1 chain [cytoplasm]. cardiolipin (1-18:1, 2-18:1, 3-16:0, 4-18:1) [mitochondrial membrane] SLIME rxn, no gene assigned.
- cardiolipin (1-16:0, 2-16:1, 3-18:1, 4-16:1) [mitochondrial membrane] => 1.37587 cardiolipin backbone [mitochondrial membrane] + 0.256429 C16:0 chain [cytoplasm] + 0.508826 C16:1 chain [cytoplasm] + 0.282467 C18:1 chain [cytoplasm]. cardiolipin (1-16:0, 2-16:1, 3-18:1, 4-16:1) [mitochondrial membrane] SLIME rxn, no gene assigned.
- cardiolipin (1-16:0, 2-16:1, 3-16:1, 4-16:1) [mitochondrial membrane] => 1.34782 cardiolipin backbone [mitochondrial membrane] + 0.256429 C16:0 chain [cytoplasm] + 0.763239 C16:1 chain [cytoplasm]. cardiolipin (1-16:0, 2-16:1, 3-16:1, 4-16:1) [mitochondrial membrane] SLIME rxn, no gene assigned.
- cardiolipin (1-16:1, 2-18:1, 3-16:0, 4-18:1) [mitochondrial membrane] => 1.40594 cardiolipin backbone [mitochondrial membrane] + 0.256429 C16:0 chain [cytoplasm] + 0.254413 C16:1 chain [cytoplasm] + 0.564934 C18:1 chain [cytoplasm]. cardiolipin (1-16:1, 2-18:1, 3-16:0, 4-18:1) [mitochondrial membrane] SLIME rxn, no gene assigned.
- cardiolipin (1-16:1, 2-18:1, 3-16:1, 4-18:1) [mitochondrial membrane] => 1.40191 cardiolipin backbone [mitochondrial membrane] + 0.508826 C16:1 chain [cytoplasm] + 0.564934 C18:1 chain [cytoplasm]. cardiolipin (1-16:1, 2-18:1, 3-16:1, 4-18:1) [mitochondrial membrane] SLIME rxn, no gene assigned.
- cardiolipin (1-18:1, 2-18:1, 3-18:1, 4-16:1) [mitochondrial membrane] => 1.42997 cardiolipin backbone [mitochondrial membrane] + 0.254413 C16:1 chain [cytoplasm] + 0.8474 C18:1 chain [cytoplasm]. cardiolipin (1-18:1, 2-18:1, 3-18:1, 4-16:1) [mitochondrial membrane] SLIME rxn, no gene assigned.
- cardiolipin (1-18:1, 2-18:1, 3-18:0, 4-16:1) [mitochondrial membrane] => 1.434 cardiolipin backbone [mitochondrial membrane] + 0.254413 C16:1 chain [cytoplasm] + 0.284483 C18:0 chain [cytoplasm] + 0.564934 C18:1 chain [cytoplasm]. cardiolipin (1-18:1, 2-18:1, 3-18:0, 4-16:1) [mitochondrial membrane] SLIME rxn, no gene assigned.
- cardiolipin (1-18:1, 2-18:1, 3-16:1, 4-16:1) [mitochondrial membrane] => 1.40191 cardiolipin backbone [mitochondrial membrane] + 0.508826 C16:1 chain [cytoplasm] + 0.564934 C18:1 chain [cytoplasm]. cardiolipin (1-18:1, 2-18:1, 3-16:1, 4-16:1) [mitochondrial membrane] SLIME rxn, no gene assigned.
- cardiolipin (1-18:1, 2-18:1, 3-16:0, 4-16:1) [mitochondrial membrane] => 1.40594 cardiolipin backbone [mitochondrial membrane] + 0.256429 C16:0 chain [cytoplasm] + 0.254413 C16:1 chain [cytoplasm] + 0.564934 C18:1 chain [cytoplasm]. cardiolipin (1-18:1, 2-18:1, 3-16:0, 4-16:1) [mitochondrial membrane] SLIME rxn, no gene assigned.
- cardiolipin (1-16:1, 2-18:1, 3-18:1, 4-16:1) [mitochondrial membrane] => 1.40191 cardiolipin backbone [mitochondrial membrane] + 0.508826 C16:1 chain [cytoplasm] + 0.564934 C18:1 chain [cytoplasm]. cardiolipin (1-16:1, 2-18:1, 3-18:1, 4-16:1) [mitochondrial membrane] SLIME rxn, no gene assigned.
- cardiolipin (1-16:1, 2-18:1, 3-16:1, 4-16:1) [mitochondrial membrane] => 1.37386 cardiolipin backbone [mitochondrial membrane] + 0.763239 C16:1 chain [cytoplasm] + 0.282467 C18:1 chain [cytoplasm]. cardiolipin (1-16:1, 2-18:1, 3-16:1, 4-16:1) [mitochondrial membrane] SLIME rxn, no gene assigned.
- cardiolipin (1-18:1, 2-16:1, 3-16:0, 4-18:1) [mitochondrial membrane] => 1.40594 cardiolipin backbone [mitochondrial membrane] + 0.256429 C16:0 chain [cytoplasm] + 0.254413 C16:1 chain [cytoplasm] + 0.564934 C18:1 chain [cytoplasm]. cardiolipin (1-18:1, 2-16:1, 3-16:0, 4-18:1) [mitochondrial membrane] SLIME rxn, no gene assigned.
- cardiolipin (1-16:1, 2-16:1, 3-16:0, 4-18:1) [mitochondrial membrane] => 1.37789 cardiolipin backbone [mitochondrial membrane] + 0.256429 C16:0 chain [cytoplasm] + 0.508826 C16:1 chain [cytoplasm] + 0.282467 C18:1 chain [cytoplasm]. cardiolipin (1-16:1, 2-16:1, 3-16:0, 4-18:1) [mitochondrial membrane] SLIME rxn, no gene assigned.
- cardiolipin (1-16:1, 2-16:1, 3-16:1, 4-18:1) [mitochondrial membrane] => 1.37386 cardiolipin backbone [mitochondrial membrane] + 0.763239 C16:1 chain [cytoplasm] + 0.282467 C18:1 chain [cytoplasm]. cardiolipin (1-16:1, 2-16:1, 3-16:1, 4-18:1) [mitochondrial membrane] SLIME rxn, no gene assigned.
- cardiolipin (1-18:1, 2-16:1, 3-18:0, 4-16:1) [mitochondrial membrane] => 1.40594 cardiolipin backbone [mitochondrial membrane] + 0.508826 C16:1 chain [cytoplasm] + 0.284483 C18:0 chain [cytoplasm] + 0.282467 C18:1 chain [cytoplasm]. cardiolipin (1-18:1, 2-16:1, 3-18:0, 4-16:1) [mitochondrial membrane] SLIME rxn, no gene assigned.
- cardiolipin (1-16:1, 2-16:1, 3-18:0, 4-16:1) [mitochondrial membrane] => 1.37789 cardiolipin backbone [mitochondrial membrane] + 0.763239 C16:1 chain [cytoplasm] + 0.284483 C18:0 chain [cytoplasm]. cardiolipin (1-16:1, 2-16:1, 3-18:0, 4-16:1) [mitochondrial membrane] SLIME rxn, no gene assigned.
- cardiolipin (1-18:1, 2-16:1, 3-16:0, 4-16:1) [mitochondrial membrane] => 1.37789 cardiolipin backbone [mitochondrial membrane] + 0.256429 C16:0 chain [cytoplasm] + 0.508826 C16:1 chain [cytoplasm] + 0.282467 C18:1 chain [cytoplasm]. cardiolipin (1-18:1, 2-16:1, 3-16:0, 4-16:1) [mitochondrial membrane] SLIME rxn, no gene assigned.
- cardiolipin (1-18:1, 2-16:1, 3-16:1, 4-18:1) [mitochondrial membrane] => 1.40191 cardiolipin backbone [mitochondrial membrane] + 0.508826 C16:1 chain [cytoplasm] + 0.564934 C18:1 chain [cytoplasm]. cardiolipin (1-18:1, 2-16:1, 3-16:1, 4-18:1) [mitochondrial membrane] SLIME rxn, no gene assigned.
- cardiolipin (1-16:1, 2-16:1, 3-18:1, 4-16:1) [mitochondrial membrane] => 1.37386 cardiolipin backbone [mitochondrial membrane] + 0.763239 C16:1 chain [cytoplasm] + 0.282467 C18:1 chain [cytoplasm]. cardiolipin (1-16:1, 2-16:1, 3-18:1, 4-16:1) [mitochondrial membrane] SLIME rxn, no gene assigned.
- cardiolipin (1-16:1, 2-16:1, 3-16:1, 4-16:1) [mitochondrial membrane] => 1.3458 cardiolipin backbone [mitochondrial membrane] + 1.01765 C16:1 chain [cytoplasm]. cardiolipin (1-16:1, 2-16:1, 3-16:1, 4-16:1) [mitochondrial membrane] SLIME rxn, no gene assigned.
- cardiolipin (1-18:1, 2-16:1, 3-18:1, 4-16:1) [mitochondrial membrane] => 1.40191 cardiolipin backbone [mitochondrial membrane] + 0.508826 C16:1 chain [cytoplasm] + 0.564934 C18:1 chain [cytoplasm]. cardiolipin (1-18:1, 2-16:1, 3-18:1, 4-16:1) [mitochondrial membrane] SLIME rxn, no gene assigned.
- cardiolipin (1-18:1, 2-16:1, 3-16:1, 4-16:1) [mitochondrial membrane] => 1.37386 cardiolipin backbone [mitochondrial membrane] + 0.763239 C16:1 chain [cytoplasm] + 0.282467 C18:1 chain [cytoplasm]. cardiolipin (1-18:1, 2-16:1, 3-16:1, 4-16:1) [mitochondrial membrane] SLIME rxn, no gene assigned.
- diglyceride (1-16:1, 2-18:1) [endoplasmic reticulum membrane] => diglyceride (1-16:1, 2-18:1) [cytoplasm]. diglyceride (1-16:1, 2-18:1) transport, cytoplasm-ER membrane (reversible), no gene assigned.
- diglyceride (1-16:1, 2-18:1) [cytoplasm] => diglyceride (1-16:1, 2-18:1) [lipid particle]. diglyceride (1-16:1, 2-18:1) transport, cytoplasm-lipid particle, no gene assigned.
- diglyceride (1-16:1, 2-18:1) [cytoplasm] => diglyceride (1-16:1, 2-18:1) [nucleus]. diglyceride (1-16:1, 2-18:1) transport, nucleus-cytoplasm (reversible), no gene assigned.
- diglyceride (1-16:1, 2-18:1) [nucleus] => diglyceride (1-16:1, 2-18:1) [cytoplasm]. diglyceride (1-16:1, 2-18:1) transport, nucleus-cytoplasm, no gene assigned.
- diglyceride (1-16:1, 2-18:1) [cytoplasm] => diglyceride (1-16:1, 2-18:1) [mitochondrial membrane]. diglyceride (1-16:1, 2-18:1) transport, mitochondrial membrane-cytoplasm (reversible), no gene assigned.
- diglyceride (1-16:1, 2-18:1) [mitochondrial membrane] => diglyceride (1-16:1, 2-18:1) [cytoplasm]. diglyceride (1-16:1, 2-18:1) transport, mitochondrial membrane-cytoplasm, no gene assigned.
- diglyceride (1-16:1, 2-18:1) [endoplasmic reticulum membrane] => diglyceride (1-16:1, 2-18:1) [Golgi membrane]. diglyceride (1-16:1, 2-18:1) transport, ER membrane-Golgi membrane, no gene assigned.
- diglyceride (1-16:1, 2-18:1) [endoplasmic reticulum membrane] => 0.592944 diglyceride backbone [endoplasmic reticulum membrane] + 0.254413 C16:1 chain [cytoplasm] + 0.282467 C18:1 chain [cytoplasm]. diglyceride (1-16:1, 2-18:1) [endoplasmic reticulum membrane] SLIME rxn, no gene assigned.
- phosphatidylethanolamine (1-18:1, 2-16:1) [endoplasmic reticulum membrane] => phosphatidylethanolamine (1-18:1, 2-16:1) [lipid particle]. phosphatidylethanolamine (1-18:1, 2-16:1) transport, ER membrane-lipid particle, no gene assigned.
- H2O [lipid particle] + phosphatidylethanolamine (1-18:1, 2-16:1) [lipid particle] + 2.31972 prot_pool [cytoplasm] => H+ [lipid particle] + palmitoleate [lipid particle] + 1-acylglycerophosphoethanolamine (18:1) [lipid particle]. PE phospholipase A2 (1-18:1, 2-16:1), lipid particle (EC 3.1.1.3), encoded by TGL4.
- phosphatidylethanolamine (1-18:1, 2-16:1) [lipid particle] => phosphatidylethanolamine (1-18:1, 2-16:1) [endoplasmic reticulum membrane]. phosphatidylethanolamine (1-18:1, 2-16:1) transport, ER membrane-lipid particle (reversible), no gene assigned.
- phosphatidylethanolamine (1-18:1, 2-16:1) [endoplasmic reticulum membrane] => phosphatidylethanolamine (1-18:1, 2-16:1) [mitochondrial membrane]. phosphatidylethanolamine (1-18:1, 2-16:1) transport, mitochondrial membrane-ER membrane (reversible), no gene assigned.
- phosphatidylethanolamine (1-18:1, 2-16:1) [mitochondrial membrane] => phosphatidylethanolamine (1-18:1, 2-16:1) [endoplasmic reticulum membrane]. phosphatidylethanolamine (1-18:1, 2-16:1) transport, mitochondrial membrane-ER membrane, no gene assigned.
- phosphatidylethanolamine (1-18:1, 2-16:1) [endoplasmic reticulum membrane] + 0.137339 prot_pool [cytoplasm] => phosphatidylethanolamine (1-18:1, 2-16:1) [Golgi membrane]. phosphatidylethanolamine (1-18:1, 2-16:1) transport, Golgi membrane-ER membrane (reversible), encoded by DRS2.
- phosphatidylethanolamine (1-18:1, 2-16:1) [Golgi membrane] + 0.137339 prot_pool [cytoplasm] => phosphatidylethanolamine (1-18:1, 2-16:1) [endoplasmic reticulum membrane]. phosphatidylethanolamine (1-18:1, 2-16:1) transport, Golgi membrane-ER membrane, encoded by DRS2.
- phosphatidylethanolamine (1-18:1, 2-16:1) [endoplasmic reticulum membrane] => phosphatidylethanolamine (1-18:1, 2-16:1) [vacuolar membrane]. phosphatidylethanolamine (1-18:1, 2-16:1) transport, vacuolar membrane-ER membrane (reversible), no gene assigned.
- phosphatidylethanolamine (1-18:1, 2-16:1) [vacuolar membrane] => phosphatidylethanolamine (1-18:1, 2-16:1) [endoplasmic reticulum membrane]. phosphatidylethanolamine (1-18:1, 2-16:1) transport, vacuolar membrane-ER membrane, no gene assigned.
- phosphatidylethanolamine (1-18:1, 2-16:1) [endoplasmic reticulum membrane] + 0.137339 prot_pool [cytoplasm] => phosphatidylethanolamine (1-18:1, 2-16:1) [cell envelope]. phosphatidylethanolamine (1-18:1, 2-16:1) transport, ER membrane-cell envelope, encoded by DRS2.
- H2O [cell envelope] + phosphatidylethanolamine (1-18:1, 2-16:1) [cell envelope] + 0.0197454 prot_pool [cytoplasm] => H+ [cell envelope] + palmitoleate [cell envelope] + 1-acylglycerophosphoethanolamine (18:1) [cell envelope]. PE phospholipase B (1-18:1, 2-16:1), cell envelope (EC 3.1.1.5), encoded by PLB2.
- H2O [cell envelope] + phosphatidylethanolamine (1-18:1, 2-16:1) [cell envelope] + 0.0187541 prot_pool [cytoplasm] => H+ [cell envelope] + palmitoleate [cell envelope] + 1-acylglycerophosphoethanolamine (18:1) [cell envelope]. PE phospholipase B (1-18:1, 2-16:1), cell envelope (EC 3.1.1.5), encoded by PLB1.
- phosphatidylethanolamine (1-18:1, 2-16:1) [cell envelope] + 0.137339 prot_pool [cytoplasm] => phosphatidylethanolamine (1-18:1, 2-16:1) [endoplasmic reticulum membrane]. phosphatidylethanolamine (1-18:1, 2-16:1) transport, ER membrane-cell envelope (reversible), encoded by DRS2.
- phosphatidylethanolamine (1-18:1, 2-16:1) [endoplasmic reticulum membrane] => 0.715992 phosphatidylethanolamine backbone [endoplasmic reticulum membrane] + 0.254413 C16:1 chain [cytoplasm] + 0.282467 C18:1 chain [cytoplasm]. phosphatidylethanolamine (1-18:1, 2-16:1) [endoplasmic reticulum membrane] SLIME rxn, no gene assigned.
- phosphatidylethanolamine (1-16:1, 2-16:1) [endoplasmic reticulum membrane] => phosphatidylethanolamine (1-16:1, 2-16:1) [lipid particle]. phosphatidylethanolamine (1-16:1, 2-16:1) transport, ER membrane-lipid particle, no gene assigned.
- H2O [lipid particle] + phosphatidylethanolamine (1-16:1, 2-16:1) [lipid particle] + 2.31972 prot_pool [cytoplasm] => H+ [lipid particle] + palmitoleate [lipid particle] + 1-acylglycerophosphoethanolamine (16:1) [lipid particle]. PE phospholipase A2 (1-16:1, 2-16:1), lipid particle (EC 3.1.1.3), encoded by TGL4.
- phosphatidylethanolamine (1-16:1, 2-16:1) [lipid particle] => phosphatidylethanolamine (1-16:1, 2-16:1) [endoplasmic reticulum membrane]. phosphatidylethanolamine (1-16:1, 2-16:1) transport, ER membrane-lipid particle (reversible), no gene assigned.
- phosphatidylethanolamine (1-16:1, 2-16:1) [endoplasmic reticulum membrane] => phosphatidylethanolamine (1-16:1, 2-16:1) [mitochondrial membrane]. phosphatidylethanolamine (1-16:1, 2-16:1) transport, mitochondrial membrane-ER membrane (reversible), no gene assigned.
- phosphatidylethanolamine (1-16:1, 2-16:1) [mitochondrial membrane] => phosphatidylethanolamine (1-16:1, 2-16:1) [endoplasmic reticulum membrane]. phosphatidylethanolamine (1-16:1, 2-16:1) transport, mitochondrial membrane-ER membrane, no gene assigned.
- phosphatidylethanolamine (1-16:1, 2-16:1) [endoplasmic reticulum membrane] + 0.137339 prot_pool [cytoplasm] => phosphatidylethanolamine (1-16:1, 2-16:1) [Golgi membrane]. phosphatidylethanolamine (1-16:1, 2-16:1) transport, Golgi membrane-ER membrane (reversible), encoded by DRS2.
- phosphatidylethanolamine (1-16:1, 2-16:1) [Golgi membrane] + 0.137339 prot_pool [cytoplasm] => phosphatidylethanolamine (1-16:1, 2-16:1) [endoplasmic reticulum membrane]. phosphatidylethanolamine (1-16:1, 2-16:1) transport, Golgi membrane-ER membrane, encoded by DRS2.
- phosphatidylethanolamine (1-16:1, 2-16:1) [endoplasmic reticulum membrane] => phosphatidylethanolamine (1-16:1, 2-16:1) [vacuolar membrane]. phosphatidylethanolamine (1-16:1, 2-16:1) transport, vacuolar membrane-ER membrane (reversible), no gene assigned.
- phosphatidylethanolamine (1-16:1, 2-16:1) [vacuolar membrane] => phosphatidylethanolamine (1-16:1, 2-16:1) [endoplasmic reticulum membrane]. phosphatidylethanolamine (1-16:1, 2-16:1) transport, vacuolar membrane-ER membrane, no gene assigned.
- phosphatidylethanolamine (1-16:1, 2-16:1) [endoplasmic reticulum membrane] + 0.137339 prot_pool [cytoplasm] => phosphatidylethanolamine (1-16:1, 2-16:1) [cell envelope]. phosphatidylethanolamine (1-16:1, 2-16:1) transport, ER membrane-cell envelope, encoded by DRS2.
- H2O [cell envelope] + phosphatidylethanolamine (1-16:1, 2-16:1) [cell envelope] + 0.0197454 prot_pool [cytoplasm] => H+ [cell envelope] + palmitoleate [cell envelope] + 1-acylglycerophosphoethanolamine (16:1) [cell envelope]. PE phospholipase B (1-16:1, 2-16:1), cell envelope (EC 3.1.1.5), encoded by PLB2.
- H2O [cell envelope] + phosphatidylethanolamine (1-16:1, 2-16:1) [cell envelope] + 0.0187541 prot_pool [cytoplasm] => H+ [cell envelope] + palmitoleate [cell envelope] + 1-acylglycerophosphoethanolamine (16:1) [cell envelope]. PE phospholipase B (1-16:1, 2-16:1), cell envelope (EC 3.1.1.5), encoded by PLB1.
- phosphatidylethanolamine (1-16:1, 2-16:1) [cell envelope] + 0.137339 prot_pool [cytoplasm] => phosphatidylethanolamine (1-16:1, 2-16:1) [endoplasmic reticulum membrane]. phosphatidylethanolamine (1-16:1, 2-16:1) transport, ER membrane-cell envelope (reversible), encoded by DRS2.
- phosphatidylethanolamine (1-16:1, 2-16:1) [endoplasmic reticulum membrane] => 0.687939 phosphatidylethanolamine backbone [endoplasmic reticulum membrane] + 0.508826 C16:1 chain [cytoplasm]. phosphatidylethanolamine (1-16:1, 2-16:1) [endoplasmic reticulum membrane] SLIME rxn, no gene assigned.
- phosphatidylethanolamine (1-16:0, 2-16:1) [endoplasmic reticulum membrane] => phosphatidylethanolamine (1-16:0, 2-16:1) [lipid particle]. phosphatidylethanolamine (1-16:0, 2-16:1) transport, ER membrane-lipid particle, no gene assigned.
- H2O [lipid particle] + phosphatidylethanolamine (1-16:0, 2-16:1) [lipid particle] + 2.31972 prot_pool [cytoplasm] => H+ [lipid particle] + palmitoleate [lipid particle] + 1-acylglycerophosphoethanolamine (16:0) [lipid particle]. PE phospholipase A2 (1-16:0, 2-16:1), lipid particle (EC 3.1.1.3), encoded by TGL4.
- phosphatidylethanolamine (1-16:0, 2-16:1) [lipid particle] => phosphatidylethanolamine (1-16:0, 2-16:1) [endoplasmic reticulum membrane]. phosphatidylethanolamine (1-16:0, 2-16:1) transport, ER membrane-lipid particle (reversible), no gene assigned.
- phosphatidylethanolamine (1-16:0, 2-16:1) [endoplasmic reticulum membrane] => phosphatidylethanolamine (1-16:0, 2-16:1) [mitochondrial membrane]. phosphatidylethanolamine (1-16:0, 2-16:1) transport, mitochondrial membrane-ER membrane (reversible), no gene assigned.
- phosphatidylethanolamine (1-16:0, 2-16:1) [endoplasmic reticulum membrane] + 0.137339 prot_pool [cytoplasm] => phosphatidylethanolamine (1-16:0, 2-16:1) [Golgi membrane]. phosphatidylethanolamine (1-16:0, 2-16:1) transport, Golgi membrane-ER membrane (reversible), encoded by DRS2.
- phosphatidylethanolamine (1-16:0, 2-16:1) [Golgi membrane] + 0.137339 prot_pool [cytoplasm] => phosphatidylethanolamine (1-16:0, 2-16:1) [endoplasmic reticulum membrane]. phosphatidylethanolamine (1-16:0, 2-16:1) transport, Golgi membrane-ER membrane, encoded by DRS2.
- phosphatidylethanolamine (1-16:0, 2-16:1) [endoplasmic reticulum membrane] => phosphatidylethanolamine (1-16:0, 2-16:1) [vacuolar membrane]. phosphatidylethanolamine (1-16:0, 2-16:1) transport, vacuolar membrane-ER membrane (reversible), no gene assigned.
- phosphatidylethanolamine (1-16:0, 2-16:1) [vacuolar membrane] => phosphatidylethanolamine (1-16:0, 2-16:1) [endoplasmic reticulum membrane]. phosphatidylethanolamine (1-16:0, 2-16:1) transport, vacuolar membrane-ER membrane, no gene assigned.
- phosphatidylethanolamine (1-16:0, 2-16:1) [endoplasmic reticulum membrane] + 0.137339 prot_pool [cytoplasm] => phosphatidylethanolamine (1-16:0, 2-16:1) [cell envelope]. phosphatidylethanolamine (1-16:0, 2-16:1) transport, ER membrane-cell envelope, encoded by DRS2.
- H2O [cell envelope] + phosphatidylethanolamine (1-16:0, 2-16:1) [cell envelope] + 0.0197454 prot_pool [cytoplasm] => H+ [cell envelope] + palmitoleate [cell envelope] + 1-acylglycerophosphoethanolamine (16:0) [cell envelope]. PE phospholipase B (1-16:0, 2-16:1), cell envelope (EC 3.1.1.5), encoded by PLB2.
- H2O [cell envelope] + phosphatidylethanolamine (1-16:0, 2-16:1) [cell envelope] + 0.0187541 prot_pool [cytoplasm] => H+ [cell envelope] + palmitoleate [cell envelope] + 1-acylglycerophosphoethanolamine (16:0) [cell envelope]. PE phospholipase B (1-16:0, 2-16:1), cell envelope (EC 3.1.1.5), encoded by PLB1.
- phosphatidylethanolamine (1-16:0, 2-16:1) [cell envelope] + 0.137339 prot_pool [cytoplasm] => phosphatidylethanolamine (1-16:0, 2-16:1) [endoplasmic reticulum membrane]. phosphatidylethanolamine (1-16:0, 2-16:1) transport, ER membrane-cell envelope (reversible), encoded by DRS2.
- phosphatidylethanolamine (1-16:0, 2-16:1) [endoplasmic reticulum membrane] => 0.689954 phosphatidylethanolamine backbone [endoplasmic reticulum membrane] + 0.256429 C16:0 chain [cytoplasm] + 0.254413 C16:1 chain [cytoplasm]. phosphatidylethanolamine (1-16:0, 2-16:1) [endoplasmic reticulum membrane] SLIME rxn, no gene assigned.
- triglyceride (1-18:1, 2-18:1, 3-16:0) [lipid particle] + H2O [lipid particle] + 1.66244 prot_pool [cytoplasm] => H+ [lipid particle] + palmitate [lipid particle] + diglyceride (1-18:1, 2-18:1) [lipid particle]. TAG lipase (1-18:1, 2-18:1, 3-16:0), lipid particle (EC 3.1.1.-, 3.1.1.3), encoded by TGL3.
- triglyceride (1-18:1, 2-18:1, 3-16:0) [lipid particle] + H2O [lipid particle] + 1.91319 prot_pool [cytoplasm] => H+ [lipid particle] + palmitate [lipid particle] + diglyceride (1-18:1, 2-18:1) [lipid particle]. TAG lipase (1-18:1, 2-18:1, 3-16:0), lipid particle (EC 3.1.1.-, 3.1.1.3), encoded by TGL5.
- triglyceride (1-18:1, 2-18:1, 3-16:0) [lipid particle] => triglyceride (1-18:1, 2-18:1, 3-16:0) [endoplasmic reticulum membrane]. TAG (1-18:1, 2-18:1, 3-16:0) transport, ER membrane-lipid particle (reversible), no gene assigned.
- triglyceride (1-18:0, 2-18:1, 3-16:0) [lipid particle] + H2O [lipid particle] + 1.66244 prot_pool [cytoplasm] => H+ [lipid particle] + palmitate [lipid particle] + diglyceride (1-18:0, 2-18:1) [lipid particle]. TAG lipase (1-18:0, 2-18:1, 3-16:0), lipid particle (EC 3.1.1.-, 3.1.1.3), encoded by TGL3.
- triglyceride (1-18:0, 2-18:1, 3-16:0) [lipid particle] + H2O [lipid particle] + 1.91319 prot_pool [cytoplasm] => H+ [lipid particle] + palmitate [lipid particle] + diglyceride (1-18:0, 2-18:1) [lipid particle]. TAG lipase (1-18:0, 2-18:1, 3-16:0), lipid particle (EC 3.1.1.-, 3.1.1.3), encoded by TGL5.
- triglyceride (1-18:0, 2-18:1, 3-16:0) [lipid particle] => triglyceride (1-18:0, 2-18:1, 3-16:0) [endoplasmic reticulum membrane]. TAG (1-18:0, 2-18:1, 3-16:0) transport, ER membrane-lipid particle (reversible), no gene assigned.
- diglyceride (1-16:1, 2-16:1) [endoplasmic reticulum membrane] => diglyceride (1-16:1, 2-16:1) [cytoplasm]. diglyceride (1-16:1, 2-16:1) transport, cytoplasm-ER membrane (reversible), no gene assigned.
- diglyceride (1-16:1, 2-16:1) [cytoplasm] => diglyceride (1-16:1, 2-16:1) [lipid particle]. diglyceride (1-16:1, 2-16:1) transport, cytoplasm-lipid particle, no gene assigned.
- diglyceride (1-16:1, 2-16:1) [cytoplasm] => diglyceride (1-16:1, 2-16:1) [nucleus]. diglyceride (1-16:1, 2-16:1) transport, nucleus-cytoplasm (reversible), no gene assigned.
- diglyceride (1-16:1, 2-16:1) [nucleus] => diglyceride (1-16:1, 2-16:1) [cytoplasm]. diglyceride (1-16:1, 2-16:1) transport, nucleus-cytoplasm, no gene assigned.
- diglyceride (1-16:1, 2-16:1) [cytoplasm] => diglyceride (1-16:1, 2-16:1) [mitochondrial membrane]. diglyceride (1-16:1, 2-16:1) transport, mitochondrial membrane-cytoplasm (reversible), no gene assigned.
- diglyceride (1-16:1, 2-16:1) [mitochondrial membrane] => diglyceride (1-16:1, 2-16:1) [cytoplasm]. diglyceride (1-16:1, 2-16:1) transport, mitochondrial membrane-cytoplasm, no gene assigned.
- diglyceride (1-16:1, 2-16:1) [endoplasmic reticulum membrane] => diglyceride (1-16:1, 2-16:1) [Golgi membrane]. diglyceride (1-16:1, 2-16:1) transport, ER membrane-Golgi membrane, no gene assigned.
- diglyceride (1-16:1, 2-16:1) [endoplasmic reticulum membrane] => 0.56489 diglyceride backbone [endoplasmic reticulum membrane] + 0.508826 C16:1 chain [cytoplasm]. diglyceride (1-16:1, 2-16:1) [endoplasmic reticulum membrane] SLIME rxn, no gene assigned.
- diglyceride (1-16:0, 2-16:1) [endoplasmic reticulum membrane] => diglyceride (1-16:0, 2-16:1) [cytoplasm]. diglyceride (1-16:0, 2-16:1) transport, cytoplasm-ER membrane (reversible), no gene assigned.
- diglyceride (1-16:0, 2-16:1) [cytoplasm] => diglyceride (1-16:0, 2-16:1) [lipid particle]. diglyceride (1-16:0, 2-16:1) transport, cytoplasm-lipid particle, no gene assigned.
- diglyceride (1-16:0, 2-16:1) [cytoplasm] => diglyceride (1-16:0, 2-16:1) [nucleus]. diglyceride (1-16:0, 2-16:1) transport, nucleus-cytoplasm (reversible), no gene assigned.
- diglyceride (1-16:0, 2-16:1) [nucleus] => diglyceride (1-16:0, 2-16:1) [cytoplasm]. diglyceride (1-16:0, 2-16:1) transport, nucleus-cytoplasm, no gene assigned.
- diglyceride (1-16:0, 2-16:1) [cytoplasm] => diglyceride (1-16:0, 2-16:1) [mitochondrial membrane]. diglyceride (1-16:0, 2-16:1) transport, mitochondrial membrane-cytoplasm (reversible), no gene assigned.
- diglyceride (1-16:0, 2-16:1) [mitochondrial membrane] => diglyceride (1-16:0, 2-16:1) [cytoplasm]. diglyceride (1-16:0, 2-16:1) transport, mitochondrial membrane-cytoplasm, no gene assigned.
- diglyceride (1-16:0, 2-16:1) [endoplasmic reticulum membrane] => diglyceride (1-16:0, 2-16:1) [Golgi membrane]. diglyceride (1-16:0, 2-16:1) transport, ER membrane-Golgi membrane, no gene assigned.
- diglyceride (1-16:0, 2-16:1) [endoplasmic reticulum membrane] => 0.568922 diglyceride backbone [endoplasmic reticulum membrane] + 0.256429 C16:0 chain [cytoplasm] + 0.254413 C16:1 chain [cytoplasm]. diglyceride (1-16:0, 2-16:1) [endoplasmic reticulum membrane] SLIME rxn, no gene assigned.
- triglyceride (1-16:0, 2-18:1, 3-16:0) [lipid particle] + H2O [lipid particle] + 1.66244 prot_pool [cytoplasm] => H+ [lipid particle] + palmitate [lipid particle] + diglyceride (1-16:0, 2-18:1) [lipid particle]. TAG lipase (1-16:0, 2-18:1, 3-16:0), lipid particle (EC 3.1.1.-, 3.1.1.3), encoded by TGL3.
- triglyceride (1-16:0, 2-18:1, 3-16:0) [lipid particle] + H2O [lipid particle] + 1.91319 prot_pool [cytoplasm] => H+ [lipid particle] + palmitate [lipid particle] + diglyceride (1-16:0, 2-18:1) [lipid particle]. TAG lipase (1-16:0, 2-18:1, 3-16:0), lipid particle (EC 3.1.1.-, 3.1.1.3), encoded by TGL5.
- triglyceride (1-16:0, 2-18:1, 3-16:0) [lipid particle] => triglyceride (1-16:0, 2-18:1, 3-16:0) [endoplasmic reticulum membrane]. TAG (1-16:0, 2-18:1, 3-16:0) transport, ER membrane-lipid particle (reversible), no gene assigned.
- triglyceride (1-16:1, 2-16:1, 3-16:1) [lipid particle] + H2O [lipid particle] + 1.66244 prot_pool [cytoplasm] => H+ [lipid particle] + palmitoleate [lipid particle] + diglyceride (1-16:1, 2-16:1) [lipid particle]. TAG lipase (1-16:1, 2-16:1, 3-16:1), lipid particle (EC 3.1.1.-, 3.1.1.3), encoded by TGL3.
- triglyceride (1-16:1, 2-16:1, 3-16:1) [lipid particle] + H2O [lipid particle] + 1.91319 prot_pool [cytoplasm] => H+ [lipid particle] + palmitoleate [lipid particle] + diglyceride (1-16:1, 2-16:1) [lipid particle]. TAG lipase (1-16:1, 2-16:1, 3-16:1), lipid particle (EC 3.1.1.-, 3.1.1.3), encoded by TGL5.
- triglyceride (1-16:1, 2-16:1, 3-16:1) [lipid particle] => triglyceride (1-16:1, 2-16:1, 3-16:1) [endoplasmic reticulum membrane]. TAG (1-16:1, 2-16:1, 3-16:1) transport, ER membrane-lipid particle (reversible), no gene assigned.
- triglyceride (1-16:0, 2-16:1, 3-18:0) [lipid particle] + H2O [lipid particle] + 1.66244 prot_pool [cytoplasm] => H+ [lipid particle] + stearate [lipid particle] + diglyceride (1-16:0, 2-16:1) [lipid particle]. TAG lipase (1-16:0, 2-16:1, 3-18:0), lipid particle (EC 3.1.1.-, 3.1.1.3), encoded by TGL3.